AGORA2 Enterococcus faecalis ATCC 10100: Urea cycle
Organism: Enterococcus faecalis ATCC 10100
6 reactions and 8 genes.

- L-Glutamate 5-semialdehyde → 1-Pyrroline-5-carboxylate + H2O + H+ in the cytosol. L-Glutamate 5-Semialdehyde Dehydratase (Spontaneous), no gene assigned.
- L-arginine + Glycine ⇌ guanidinoacetic acid + Ornithine in the cytosol. Glycine Amidinotransferase, Cytosolic (EC 2.1.4.1), encoded by WOW_RS03525.
- Carbamoyl phosphate + Ornithine ⇌ L-citrulline + H+ + phosphate in the cytosol. ornithine carbamoyltransferase (EC 2.1.3.3), encoded by 1169312.3.141_21.peg or 1169312.3.2240_21.peg.
- L-citrulline + H2O + 2 H+ → CO2 + Ammonium + Ornithine in the cytosol. L Citrulline N5 carbamoyldihydrolase, encoded by WP_002355428.1 or WP_002367364.1 or WOW_RS05745.
- H+ + Ornithine → CO2 + Putrescine in the cytosol. Ornithine Decarboxylase (EC 4.1.1.17), encoded by WOW_RS10680 or WP_002357666.1.
- S-Adenosylmethioninamine + Putrescine → 5-Methylthioadenosine + H+ + Spermidine in the cytosol. Spermidine Synthase (EC 2.5.1.16), no gene assigned.

Genes: WP_002355428.1, WP_002367364.1, WOW_RS05745, WOW_RS03525, 1169312.3.141_21.peg, 1169312.3.2240_21.peg, WOW_RS10680, WP_002357666.1